Biotin metabolism - Escherichia coli O103:H2 12009 (EHEC)
KEGG pathway eoh00780
Organism: Escherichia coli O103:H2 12009 (EHEC) (Prokaryotes > Bacteria > Enterobacteria > Escherichia)
The steps and any description are KEGG's general ones. This genome's genes are matched to them by orthology.
Class: Metabolism > Metabolism of cofactors and vitamins

Biotin (vitamin H or vitamin B7) is the essential cofactor of biotin-dependent carboxylases, such as pyruvate carboxylase and acetyl-CoA carboxylase. Mammals cannot synthesize biotin, while in bacteria, fungi, and plants it is synthesized from pimelate thioester through different pathways. In E. coli and many organisms, pimelate thioester is derived from malonyl-ACP. The pathway starts with the methylation to malonyl-ACP methyl ester, followed by the fatty acid chain elongation cycle to form pimeloyl-ACP methyl ester, which is then demethylated to form pimeloyl-ACP. Pimeloyl-ACP is converted to biotin through the final four steps in the biotin bicyclic ring assembly, which are conserved among biotin-producing organisms. In B. subtilis, biotin is derived from pimeloyl-ACP formed by oxidative cleavage of long-chain acyl-ACPs. Some bacteria synthesize biotin from pimeloyl-CoA derived from pimelate. Biotin is covalently attached to biotin-dependent carboxylase by biotin protein ligase, also known as holocarboxylase synthase in mammals, to form an active holocarboxylase. After degradation of the biotinylated carboxylase into biocytin, it is further degraded by biotinidase to release free biotin, which is recycled in holocarboxylase synthesis. Biotin is catabolized by beta-oxidation of the valeric acid side chain or oxidation of sulfur in the heterocyclic ring.

## Pimeloyl-ACP biosynthesis, BioC-BioH pathway, malonyl-ACP => pimeloyl-ACP (module M00572, complete in this genome)
(1) Malonyl-[acyl-carrier protein] => Malonyl-[acp] methyl ester. S-Adenosyl-L-methionine + Malonyl-[acyl-carrier protein] <=> S-Adenosyl-L-homocysteine + Malonyl-[acp] methyl ester (R09543, EC 2.1.1.197). Catalysed by malonyl-CoA O-methyltransferase: bioC (ECO103_0812).
(2) Malonyl-[acp] methyl ester => 3-Ketoglutaryl-[acp] methyl ester. Malonyl-[acp] methyl ester + Malonyl-[acyl-carrier protein] <=> 3-Ketoglutaryl-[acp] methyl ester + CO2 + Acyl-carrier protein (R10115, EC 2.3.1.179, 2.3.1.41). Catalysed by 3-oxoacyl-[acyl-carrier-protein] synthase I: fabB (ECO103_2787); 3-oxoacyl-[acyl-carrier-protein] synthase II: fabF (ECO103_1140).
(3) 3-Ketoglutaryl-[acp] methyl ester => 3-Hydroxyglutaryl-[acp] methyl ester. 3-Ketoglutaryl-[acp] methyl ester + NADPH + H+ <=> 3-Hydroxyglutaryl-[acp] methyl ester + NADP+ (R10116, EC 1.1.1.100). Catalysed by 3-oxoacyl-[acyl-carrier protein] reductase: fabG (ECO103_1138), ECO103_5003.
(4) 3-Hydroxyglutaryl-[acp] methyl ester => Enoylglutaryl-[acp] methyl ester. 3-Hydroxyglutaryl-[acp] methyl ester <=> Enoylglutaryl-[acp] methyl ester + H2O (R10117, EC 4.2.1.59). Catalysed by 3-hydroxyacyl-[acyl-carrier-protein] dehydratase: fabZ (ECO103_0178).
(5) Enoylglutaryl-[acp] methyl ester => Glutaryl-[acp] methyl ester. Enoylglutaryl-[acp] methyl ester + NADPH + H+ <=> Glutaryl-[acp] methyl ester + NADP+ (R10118, EC 1.3.1.10). Catalysed by enoyl-[acyl-carrier protein] reductase I: fabI (ECO103_1452).
(6) Glutaryl-[acp] methyl ester => 3-Ketopimeloyl-[acp] methyl ester. Glutaryl-[acp] methyl ester + Malonyl-[acyl-carrier protein] <=> 3-Ketopimeloyl-[acp] methyl ester + CO2 + Acyl-carrier protein (R10119, EC 2.3.1.179, 2.3.1.41). Catalysed by 3-oxoacyl-[acyl-carrier-protein] synthase I: fabB; 3-oxoacyl-[acyl-carrier-protein] synthase II: fabF.
(7) 3-Ketopimeloyl-[acp] methyl ester => 3-Hydroxypimeloyl-[acp] methyl ester. 3-Ketopimeloyl-[acp] methyl ester + NADPH + H+ <=> 3-Hydroxypimeloyl-[acp] methyl ester + NADP+ (R10120, EC 1.1.1.100). Catalysed by 3-oxoacyl-[acyl-carrier protein] reductase: fabG, ECO103_5003.
(8) 3-Hydroxypimeloyl-[acp] methyl ester => Enoylpimeloyl-[acp] methyl ester. 3-Hydroxypimeloyl-[acp] methyl ester <=> Enoylpimeloyl-[acp] methyl ester + H2O (R10121, EC 4.2.1.59). Catalysed by 3-hydroxyacyl-[acyl-carrier-protein] dehydratase: fabZ.
(9) Enoylpimeloyl-[acp] methyl ester => Pimeloyl-[acyl-carrier protein] methyl ester. Enoylpimeloyl-[acp] methyl ester + NADPH + H+ <=> Pimeloyl-[acyl-carrier protein] methyl ester + NADP+ (R10122, EC 1.3.1.10). Catalysed by enoyl-[acyl-carrier protein] reductase I: fabI.
(10) Pimeloyl-[acyl-carrier protein] methyl ester => Pimeloyl-[acyl-carrier protein]. Pimeloyl-[acyl-carrier protein] methyl ester + H2O <=> Pimeloyl-[acyl-carrier protein] + Methanol (R09725, EC 3.1.1.85). Catalysed by pimeloyl-[acyl-carrier protein] methyl ester esterase: bioH (ECO103_4130).

## Biotin biosynthesis, pimeloyl-ACP/CoA => biotin (module M00123, complete in this genome)
(1) Pimeloyl-[acyl-carrier protein] => 8-Amino-7-oxononanoate. Pimeloyl-[acyl-carrier protein] + L-Alanine <=> 8-Amino-7-oxononanoate + Acyl-carrier protein + CO2 (R10124, EC 2.3.1.47). Catalysed by 8-amino-7-oxononanoate synthase: ECO103_3662, bioF (ECO103_0811).
(2) New starting compound: Pimeloyl-CoA => 8-Amino-7-oxononanoate. Pimeloyl-CoA + L-Alanine <=> 8-Amino-7-oxononanoate + CoA + CO2 (R03210, EC 2.3.1.47). Catalysed by 8-amino-7-oxononanoate synthase: ECO103_3662, bioF.
(3) 8-Amino-7-oxononanoate => 7,8-Diaminononanoate. S-Adenosyl-L-methionine + 8-Amino-7-oxononanoate <=> S-Adenosyl-4-methylthio-2-oxobutanoate + 7,8-Diaminononanoate (R03231, EC 2.6.1.62). Catalysed by adenosylmethionine---8-amino-7-oxononanoate aminotransferase: bioA (ECO103_0809).
(4) 7,8-Diaminononanoate => Dethiobiotin. ATP + 7,8-Diaminononanoate + CO2 <=> ADP + Orthophosphate + Dethiobiotin (R03182, EC 6.3.3.3). Catalysed by dethiobiotin synthetase: ynfK (ECO103_1732), bioD (ECO103_0813).
(5) Dethiobiotin => Biotin. Dethiobiotin + Sulfur donor + 2 S-Adenosyl-L-methionine + 2 e- + 2 H+ <=> Biotin + 2 L-Methionine + 2 5'-Deoxyadenosine (R01078, EC 2.8.1.6). Catalysed by biotin synthase: bioB (ECO103_0810).

## Further reactions
  8-Amino-7-(carboxyamino)nonanoate => Dethiobiotin. 8-Amino-7-(carboxyamino)nonanoate + ATP <=> Dethiobiotin + ADP + Orthophosphate (R12934, EC 6.3.3.3). Catalysed by dethiobiotin synthetase: ynfK, bioD.
  Biotin => Biotinyl-5'-AMP. ATP + Biotin <=> Diphosphate + Biotinyl-5'-AMP (R01074, EC 6.3.4.15). Catalysed by BirA family transcriptional regulator, biotin operon repressor / biotin---[acetyl-CoA-carboxylase] ligase: birA (ECO103_4727).
  Biotinyl-5'-AMP => Holo-[carboxylase]. Biotinyl-5'-AMP + Apo-[carboxylase] <=> AMP + Holo-[carboxylase] (R05145, EC 6.3.4.15). Catalysed by BirA family transcriptional regulator, biotin operon repressor / biotin---[acetyl-CoA-carboxylase] ligase: birA.
  Biotin sulfoxide => Biotin. Biotin sulfoxide + NADPH + H+ <=> Biotin + NADP+ + H2O (R10127, EC 1.-.-.-). Catalysed by biotin/methionine sulfoxide reductase: bisC (ECO103_4683).

## Compounds on the reference map, across all species
L-Lysine; Urea; Biotin; 7,8-Diaminononanoate; Pimeloyl-CoA; 8-Amino-7-oxononanoate; Malonyl-[acyl-carrier protein]; Biotinyl-CoA; Dethiobiotin; Pimelate; Biocytin; Biotinyl-5'-AMP; Holo-[carboxylase]; Malonyl-[acp] methyl ester; Pimeloyl-[acyl-carrier protein]; Pimeloyl-[acyl-carrier protein] methyl ester; 3-Ketoglutaryl-[acp] methyl ester; 3-Hydroxyglutaryl-[acp] methyl ester; Enoylglutaryl-[acp] methyl ester; Glutaryl-[acp] methyl ester; 3-Ketopimeloyl-[acp] methyl ester; 3-Hydroxypimeloyl-[acp] methyl ester; Enoylpimeloyl-[acp] methyl ester; Bisnorbiotin; Tetranorbiotin; Biotin sulfoxide; Biotin sulfone; Long-chain acyl-[acyl-carrier protein]

## Modules complete in this genome
  Biotin biosynthesis, pimeloyl-ACP/CoA => biotin (M00123)
  Pimeloyl-ACP biosynthesis, BioC-BioH pathway, malonyl-ACP => pimeloyl-ACP (M00572)
